One subsystem of AGORA2 Lactobacillus plantarum UCMA 3037, a genome-scale metabolic model of Lactobacillus plantarum UCMA 3037, version 2.01: 4 reactions and 6 genes.
Reactions are grouped by the subsystem they have in other AGORA2 strains.

- H2O + selenomethionine <=> 2-Oxobutanoate + Methaneselenol + Ammonium in the cytoplasm. Cystathionine Gamma-Lyase (EC 4.4.1.1), encoded by 1284223.3.2622.peg.
- H2O + Se-Adenosylselenohomocysteine => Adenosine + Selenohomocysteine in the cytoplasm. Se-Adenosylselenohomocysteine Hydrolase (EC 3.3.1.1), encoded by H073_RS02445 or C7M33_RS02085 [WP_003642674.1].
- Selenohomocysteine + L-serine => H2O + Selenocystathionine in the cytoplasm. Selanocystathionine Beta-Synthase (EC 4.2.1.22), encoded by H073_RS12880.
- Selenophosphate + L-Seryl-tRNA(Sec) => H+ + phosphate + L-Selenocysteinyl-tRNA(Sec) in the cytoplasm. selenocysteine synthase (EC 2.9.1.1), encoded by H073_RS08175 or WP_003645817.1.

Subsystem: Selenoamino acid metabolism